A KEGG organism pathway
Organism: Chlamydia muridarum Nigg CM972 (Prokaryotes > Bacteria > Chlamydiota > Chlamydia)
The steps and any description are KEGG's general ones. This genome's genes are matched to them by orthology.

## Reaction sequence 1
Step 1: Acetyl-[acyl-carrier protein] + Malonyl-[acyl-carrier protein] => Acetoacetyl-[acp]. Acetyl-[acyl-carrier protein] + Malonyl-[acyl-carrier protein] <=> Acetoacetyl-[acp] + CO2 + Acyl-carrier protein (R04355, EC 2.3.1.179). Catalysed by 3-oxoacyl-[acyl-carrier-protein] synthase II: Y015_00805.
Step 2: Acetoacetyl-[acp] <=> (3R)-3-Hydroxybutanoyl-[acyl-carrier protein]. (3R)-3-Hydroxybutanoyl-[acyl-carrier protein] + NADP+ <=> Acetoacetyl-[acp] + NADPH + H+ (R04533, EC 1.1.1.100). Catalysed by 3-oxoacyl-[acyl-carrier protein] reductase: Y015_02690.
Step 3: (3R)-3-Hydroxybutanoyl-[acyl-carrier protein] <=> But-2-enoyl-[acyl-carrier protein]. (3R)-3-Hydroxybutanoyl-[acyl-carrier protein] <=> But-2-enoyl-[acyl-carrier protein] + H2O (R04428, EC 4.2.1.59). Catalysed by 3-hydroxyacyl-[acyl-carrier-protein] dehydratase: Y015_04335.
Step 4: But-2-enoyl-[acyl-carrier protein] <=> Butyryl-[acp]. Butyryl-[acp] + NAD+ <=> But-2-enoyl-[acyl-carrier protein] + NADH + H+ (R04429, EC 1.3.1.9). Catalysed by enoyl-[acyl-carrier protein] reductase I: Y015_01965. Alternatively: Butyryl-[acp] + NADP+ <=> But-2-enoyl-[acyl-carrier protein] + NADPH + H+ (R04430, EC 1.3.1.10). Catalysed by enoyl-[acyl-carrier protein] reductase I: Y015_01965.
Step 5: Butyryl-[acp] + Malonyl-[acyl-carrier protein] => 3-Oxohexanoyl-[acp]. Butyryl-[acp] + Malonyl-[acyl-carrier protein] <=> 3-Oxohexanoyl-[acp] + CO2 + Acyl-carrier protein (R04952, EC 2.3.1.179). Catalysed by 3-oxoacyl-[acyl-carrier-protein] synthase II: Y015_00805.
Step 6: 3-Oxohexanoyl-[acp] <=> (3R)-3-Hydroxyhexanoyl-[acyl-carrier protein]. (3R)-3-Hydroxyhexanoyl-[acyl-carrier protein] + NADP+ <=> 3-Oxohexanoyl-[acp] + NADPH + H+ (R04953, EC 1.1.1.100). Catalysed by 3-oxoacyl-[acyl-carrier protein] reductase: Y015_02690.
Step 7: (3R)-3-Hydroxyhexanoyl-[acyl-carrier protein] <=> trans-Hex-2-enoyl-[acp]. (3R)-3-Hydroxyhexanoyl-[acyl-carrier protein] <=> trans-Hex-2-enoyl-[acp] + H2O (R04954, EC 4.2.1.59). Catalysed by 3-hydroxyacyl-[acyl-carrier-protein] dehydratase: Y015_04335.
Step 8: trans-Hex-2-enoyl-[acp] <=> Hexanoyl-[acp]. Hexanoyl-[acp] + NAD+ <=> trans-Hex-2-enoyl-[acp] + NADH + H+ (R04955, EC 1.3.1.9). Catalysed by enoyl-[acyl-carrier protein] reductase I: Y015_01965. Alternatively: Hexanoyl-[acp] + NADP+ <=> trans-Hex-2-enoyl-[acp] + NADPH + H+ (R04956, EC 1.3.1.10). Catalysed by enoyl-[acyl-carrier protein] reductase I: Y015_01965.
Step 9: Hexanoyl-[acp] + Malonyl-[acyl-carrier protein] => 3-Oxooctanoyl-[acp]. Hexanoyl-[acp] + Malonyl-[acyl-carrier protein] <=> 3-Oxooctanoyl-[acp] + CO2 + Acyl-carrier protein (R04957, EC 2.3.1.179). Catalysed by 3-oxoacyl-[acyl-carrier-protein] synthase II: Y015_00805.
Step 10: 3-Oxooctanoyl-[acp] <=> (3R)-3-Hydroxyoctanoyl-[acyl-carrier protein]. (3R)-3-Hydroxyoctanoyl-[acyl-carrier protein] + NADP+ <=> 3-Oxooctanoyl-[acp] + NADPH + H+ (R04536, EC 1.1.1.100). Catalysed by 3-oxoacyl-[acyl-carrier protein] reductase: Y015_02690.
Step 11: (3R)-3-Hydroxyoctanoyl-[acyl-carrier protein] <=> trans-Oct-2-enoyl-[acp]. (3R)-3-Hydroxyoctanoyl-[acyl-carrier protein] <=> trans-Oct-2-enoyl-[acp] + H2O (R04537, EC 4.2.1.59). Catalysed by 3-hydroxyacyl-[acyl-carrier-protein] dehydratase: Y015_04335.
Step 12: trans-Oct-2-enoyl-[acp] <=> Octanoyl-[acp]. Octanoyl-[acp] + NAD+ <=> trans-Oct-2-enoyl-[acp] + NADH + H+ (R04958, EC 1.3.1.9). Catalysed by enoyl-[acyl-carrier protein] reductase I: Y015_01965. Alternatively: Octanoyl-[acp] + NADP+ <=> trans-Oct-2-enoyl-[acp] + NADPH + H+ (R04959, EC 1.3.1.10). Catalysed by enoyl-[acyl-carrier protein] reductase I: Y015_01965.
Step 13: Octanoyl-[acp] + Malonyl-[acyl-carrier protein] => 3-Oxodecanoyl-[acp]. Octanoyl-[acp] + Malonyl-[acyl-carrier protein] <=> 3-Oxodecanoyl-[acp] + CO2 + Acyl-carrier protein (R04960, EC 2.3.1.179). Catalysed by 3-oxoacyl-[acyl-carrier-protein] synthase II: Y015_00805.
Step 14: 3-Oxodecanoyl-[acp] <=> (3R)-3-Hydroxydecanoyl-[acyl-carrier protein]. (3R)-3-Hydroxydecanoyl-[acyl-carrier protein] + NADP+ <=> 3-Oxodecanoyl-[acp] + NADPH (R04534, EC 1.1.1.100). Catalysed by 3-oxoacyl-[acyl-carrier protein] reductase: Y015_02690.
Step 15: (3R)-3-Hydroxydecanoyl-[acyl-carrier protein] <=> trans-Dec-2-enoyl-[acp]. (3R)-3-Hydroxydecanoyl-[acyl-carrier protein] <=> trans-Dec-2-enoyl-[acp] + H2O (R04535, EC 4.2.1.59). Catalysed by 3-hydroxyacyl-[acyl-carrier-protein] dehydratase: Y015_04335.
Step 16: trans-Dec-2-enoyl-[acp] <=> Decanoyl-[acp]. Decanoyl-[acp] + NAD+ <=> trans-Dec-2-enoyl-[acp] + NADH + H+ (R04961, EC 1.3.1.9). Catalysed by enoyl-[acyl-carrier protein] reductase I: Y015_01965. Alternatively: Decanoyl-[acp] + NADP+ <=> trans-Dec-2-enoyl-[acp] + NADPH + H+ (R04962, EC 1.3.1.10). Catalysed by enoyl-[acyl-carrier protein] reductase I: Y015_01965.
Step 17: Decanoyl-[acp] + Malonyl-[acyl-carrier protein] => 3-Oxododecanoyl-[acp]. Decanoyl-[acp] + Malonyl-[acyl-carrier protein] <=> 3-Oxododecanoyl-[acp] + CO2 + Acyl-carrier protein (R04963, EC 2.3.1.179). Catalysed by 3-oxoacyl-[acyl-carrier-protein] synthase II: Y015_00805.
Step 18: 3-Oxododecanoyl-[acp] <=> (3R)-3-Hydroxydodecanoyl-[acyl-carrier protein]. (3R)-3-Hydroxydodecanoyl-[acyl-carrier protein] + NADP+ <=> 3-Oxododecanoyl-[acp] + NADPH + H+ (R04964, EC 1.1.1.100). Catalysed by 3-oxoacyl-[acyl-carrier protein] reductase: Y015_02690.
Step 19: (3R)-3-Hydroxydodecanoyl-[acyl-carrier protein] <=> trans-Dodec-2-enoyl-[acp]. (3R)-3-Hydroxydodecanoyl-[acyl-carrier protein] <=> trans-Dodec-2-enoyl-[acp] + H2O (R04965, EC 4.2.1.59). Catalysed by 3-hydroxyacyl-[acyl-carrier-protein] dehydratase: Y015_04335.
Step 20: trans-Dodec-2-enoyl-[acp] <=> Dodecanoyl-[acyl-carrier protein]. Dodecanoyl-[acyl-carrier protein] + NAD+ <=> trans-Dodec-2-enoyl-[acp] + NADH + H+ (R04724, EC 1.3.1.9). Catalysed by enoyl-[acyl-carrier protein] reductase I: Y015_01965. Alternatively: Dodecanoyl-[acyl-carrier protein] + NADP+ <=> trans-Dodec-2-enoyl-[acp] + NADPH + H+ (R04725, EC 1.3.1.10). Catalysed by enoyl-[acyl-carrier protein] reductase I: Y015_01965.
Step 21: Dodecanoyl-[acyl-carrier protein] + Malonyl-[acyl-carrier protein] => 3-Oxotetradecanoyl-[acp]. Dodecanoyl-[acyl-carrier protein] + Malonyl-[acyl-carrier protein] <=> 3-Oxotetradecanoyl-[acp] + CO2 + Acyl-carrier protein (R04726, EC 2.3.1.179). Catalysed by 3-oxoacyl-[acyl-carrier-protein] synthase II: Y015_00805.
Step 22: 3-Oxotetradecanoyl-[acp] <=> (3R)-3-Hydroxytetradecanoyl-[acyl-carrier protein]. (3R)-3-Hydroxytetradecanoyl-[acyl-carrier protein] + NADP+ <=> 3-Oxotetradecanoyl-[acp] + NADPH + H+ (R04566, EC 1.1.1.100). Catalysed by 3-oxoacyl-[acyl-carrier protein] reductase: Y015_02690.
Step 23: (3R)-3-Hydroxytetradecanoyl-[acyl-carrier protein] <=> trans-Tetradec-2-enoyl-[acp]. (3R)-3-Hydroxytetradecanoyl-[acyl-carrier protein] <=> trans-Tetradec-2-enoyl-[acp] + H2O (R04568, EC 4.2.1.59). Catalysed by 3-hydroxyacyl-[acyl-carrier-protein] dehydratase: Y015_04335.
Step 24: trans-Tetradec-2-enoyl-[acp] <=> Tetradecanoyl-[acp]. Tetradecanoyl-[acp] + NAD+ <=> trans-Tetradec-2-enoyl-[acp] + NADH + H+ (R04966, EC 1.3.1.9). Catalysed by enoyl-[acyl-carrier protein] reductase I: Y015_01965. Alternatively: Tetradecanoyl-[acp] + NADP+ <=> trans-Tetradec-2-enoyl-[acp] + NADPH + H+ (R04967, EC 1.3.1.10). Catalysed by enoyl-[acyl-carrier protein] reductase I: Y015_01965.
Step 25: Tetradecanoyl-[acp] + Malonyl-[acyl-carrier protein] => 3-Oxohexadecanoyl-[acp]. Tetradecanoyl-[acp] + Malonyl-[acyl-carrier protein] <=> 3-Oxohexadecanoyl-[acp] + CO2 + Acyl-carrier protein (R04968, EC 2.3.1.179). Catalysed by 3-oxoacyl-[acyl-carrier-protein] synthase II: Y015_00805.
Step 26: 3-Oxohexadecanoyl-[acp] <=> (3R)-3-Hydroxypalmitoyl-[acyl-carrier protein]. (3R)-3-Hydroxypalmitoyl-[acyl-carrier protein] + NADP+ <=> 3-Oxohexadecanoyl-[acp] + NADPH + H+ (R04543, EC 1.1.1.100). Catalysed by 3-oxoacyl-[acyl-carrier protein] reductase: Y015_02690.
Step 27: (3R)-3-Hydroxypalmitoyl-[acyl-carrier protein] <=> trans-Hexadec-2-enoyl-[acp]. (3R)-3-Hydroxypalmitoyl-[acyl-carrier protein] <=> trans-Hexadec-2-enoyl-[acp] + H2O (R04544, EC 4.2.1.59). Catalysed by 3-hydroxyacyl-[acyl-carrier-protein] dehydratase: Y015_04335.
Step 28: trans-Hexadec-2-enoyl-[acp] <=> Hexadecanoyl-[acp]. Hexadecanoyl-[acp] + NAD+ <=> trans-Hexadec-2-enoyl-[acp] + NADH + H+ (R04969, EC 1.3.1.9). Catalysed by enoyl-[acyl-carrier protein] reductase I: Y015_01965. Alternatively: Hexadecanoyl-[acp] + NADP+ <=> trans-Hexadec-2-enoyl-[acp] + NADPH + H+ (R04970, EC 1.3.1.10). Catalysed by enoyl-[acyl-carrier protein] reductase I: Y015_01965.

## Reaction sequence 2 (genes listed for only part of it)
Step 1: Acetyl-CoA <=> Malonyl-CoA. ATP + Acetyl-CoA + HCO3- <=> ADP + Orthophosphate + Malonyl-CoA (R00742, EC 6.4.1.2). Catalysed by acetyl-CoA carboxylase, biotin carboxylase subunit: Y015_02070; acetyl-CoA carboxylase carboxyl transferase subunit alpha: Y015_02830; acetyl-CoA carboxylase carboxyl transferase subunit beta: Y015_02980; acetyl-CoA carboxylase biotin carboxyl carrier protein: Y015_02065.
Step 2: Malonyl-CoA => Malonyl-[acyl-carrier protein]. Malonyl-CoA + Acyl-carrier protein <=> CoA + Malonyl-[acyl-carrier protein] (R01626, EC 2.3.1.39). Catalysed by [acyl-carrier-protein] S-malonyltransferase: Y015_02695.
Step 3: From the substrate of step 1: Acetyl-CoA => Acetyl-[acyl-carrier protein]. Reaction R01624. No gene is listed for this step.
Step 4: Acetyl-[acyl-carrier protein] + Malonyl-[acyl-carrier protein] => Acetoacetyl-[acp]. Reaction R04355 (Y015_00805), as in step 1 of reaction sequence 1.
  Alternative to steps 3-4: Acetyl-CoA + Malonyl-[acyl-carrier protein] => Acetoacetyl-[acp]. Acetyl-CoA + Malonyl-[acyl-carrier protein] <=> Acetoacetyl-[acp] + CoA + CO2 (R10707, EC 2.3.1.180). Catalysed by 3-oxoacyl-[acyl-carrier-protein] synthase III: Y015_02700.

## Further reactions
  Acyl-[acyl-carrier protein] + Malonyl-[acyl-carrier protein] => 3-Oxoacyl-[acyl-carrier protein]. Acyl-[acyl-carrier protein] + Malonyl-[acyl-carrier protein] <=> 3-Oxoacyl-[acyl-carrier protein] + CO2 + Acyl-carrier protein (R02768, EC 2.3.1.179). Catalysed by 3-oxoacyl-[acyl-carrier-protein] synthase II: Y015_00805.
  3-Oxoacyl-[acyl-carrier protein] <=> (3R)-3-Hydroxyacyl-[acyl-carrier protein]. (3R)-3-Hydroxyacyl-[acyl-carrier protein] + NADP+ <=> 3-Oxoacyl-[acyl-carrier protein] + NADPH + H+ (R02767, EC 1.1.1.100). Catalysed by 3-oxoacyl-[acyl-carrier protein] reductase: Y015_02690.
  (3R)-3-Hydroxyacyl-[acyl-carrier protein] <=> trans-2,3-Dehydroacyl-[acyl-carrier protein]. (3R)-3-Hydroxyacyl-[acyl-carrier protein] <=> trans-2,3-Dehydroacyl-[acyl-carrier protein] + H2O (R10208, EC 4.2.1.59). Catalysed by 3-hydroxyacyl-[acyl-carrier-protein] dehydratase: Y015_04335.
  trans-2,3-Dehydroacyl-[acyl-carrier protein] <=> Acyl-[acyl-carrier protein]. Acyl-[acyl-carrier protein] + NAD+ <=> trans-2,3-Dehydroacyl-[acyl-carrier protein] + NADH + H+ (R01403, EC 1.3.1.9). Catalysed by enoyl-[acyl-carrier protein] reductase I: Y015_01965.
  trans-2,3-Dehydroacyl-[acyl-carrier protein] <=> Acyl-[acyl-carrier protein]. Acyl-[acyl-carrier protein] + NADP+ <=> trans-2,3-Dehydroacyl-[acyl-carrier protein] + NADPH + H+ (R01404, EC 1.3.1.10). Catalysed by enoyl-[acyl-carrier protein] reductase I: Y015_01965.
  Hexadecanoyl-[acp] + Malonyl-[acyl-carrier protein] => 3-Oxostearoyl-[acp]. Hexadecanoyl-[acp] + Malonyl-[acyl-carrier protein] <=> 3-Oxostearoyl-[acp] + Acyl-carrier protein + CO2 (R07762, EC 2.3.1.179). Catalysed by 3-oxoacyl-[acyl-carrier-protein] synthase II: Y015_00805.
  3-Oxostearoyl-[acp] <=> (3R)-3-Hydroxyoctadecanoyl-[acyl-carrier protein]. 3-Oxostearoyl-[acp] + NADPH + H+ <=> (3R)-3-Hydroxyoctadecanoyl-[acyl-carrier protein] + NADP+ (R07763, EC 1.1.1.100). Catalysed by 3-oxoacyl-[acyl-carrier protein] reductase: Y015_02690.
  (3R)-3-Hydroxyoctadecanoyl-[acyl-carrier protein] <=> (2E)-Octadecenoyl-[acp]. (3R)-3-Hydroxyoctadecanoyl-[acyl-carrier protein] <=> (2E)-Octadecenoyl-[acp] + H2O (R07764, EC 2.3.1.-, 4.2.1.-). Catalysed by 3-hydroxyacyl-[acyl-carrier-protein] dehydratase: Y015_04335.
  (2E)-Octadecenoyl-[acp] <=> Octadecanoyl-[acyl-carrier protein]. (2E)-Octadecenoyl-[acp] + NADH + H+ <=> Octadecanoyl-[acyl-carrier protein] + NAD+ (R07765, EC 1.3.1.9). Catalysed by enoyl-[acyl-carrier protein] reductase I: Y015_01965.

## Other genes on the map
  Y015_02685: acyl carrier protein [K02078]

The pathway described above: Fatty acid biosynthesis - Chlamydia muridarum Nigg CM972
KEGG pathway cmur00061
Class: Metabolism > Lipid metabolism

## Modules complete in this genome
  Fatty acid biosynthesis, initiation (M00082)
  Fatty acid biosynthesis, elongation (M00083)
